One subsystem of AGORA2 Escherichia coli 2785200, a genome-scale metabolic model of Escherichia coli 2785200, version 2.01: 7 reactions and 8 genes.

reaction | equation | compartment | EC | gene rule | PMID
CMP-N-acetylneuraminate:alpha-N-acetylneuraminyl-2,3-beta-D-galactoside alpha-2,8-N-acetylneuraminyltransferase | CMP-N-acetyl-beta-neuraminate(2-) + alpha-N-acetylneuraminosyl-(2->3)-beta-D-galactosyl-(1->4)-beta-D-glucosylceramide(1-) ⇌ CMP + GD3 + H+ | cytosol | - | EC2785200_RS04095 or WP_001723178.1 | -
CMP-N-acetylneuraminate:alpha-N-acetylneuraminyl-2,3-beta-D-galactoside alpha-2,8-N-acetylneuraminyltransferase | alpha-N-Acetylneuraminyl-2,3-beta-D-galactosyl-R + CMP-N-acetyl-beta-neuraminate(2-) ⇌ alpha-N-Acetylneuraminyl-2,8-alpha-N-acetylneuraminyl-2,3-beta-D- galactosyl-R + CMP + H+ | cytosol | - | EC2785200_RS04095 or WP_001723178.1 | -
Acylneuraminyl hydrolase | N-acetylneuraminate + GT1b ⇌ GQ1 + H2O | cytosol | - | WP_001723690.1 | -
Acylneuraminyl hydrolase | N-acetylneuraminate + D-galactosyl-N-acylsphingosine + H+ ⇌ N-Acetylneuraminyl-Galactosylceramide + H2O | cytosol | - | WP_001723690.1 | -
Dolichyl-beta-D-mannosyl-phosphate dolichylphosphohydrolase | Dolichyl phosphate D-mannose, human liver homolog + 10 H2O ⇌ dolichyl phosphate(2-) + 10 H+ + 10 D-Mannose | cytosol | - | WP_001724030.1 | -
D-Galactosyl-N-acetyl-D-galactosaminyl-(N-acetylneuraminyl)-D- galactosyl-D-glucosylceramide galactohydrolase | ganglioside GM1 + H2O ⇌ N-Acetyl-D-galactosaminyl-1,4-beta-N-acetylneuraminyl-2,3-alpha-D- galactosyl-1,4-beta-D-glucosylceramide + D-Galactose | cytosol | - | WP_001723162.1 or EC2785200_RS03730 | -
UDP-alpha-D-galactose:D-galactosyl-(1->4)-beta-D-glucosyl-R 3-beta-galactosyltransferase | D-Galactosyl-1,4-beta-D-glucosyl-R + UDP-D-galactose(2-) ⇌ D-Galactosyl-1,3-beta-D-galactosyl-1,4-beta-D-glucosyl-R + H+ + UDP | cytosol | - | WP_001723101.1 or EC2785200_RS02880 | -

Genes: EC2785200_RS04095, WP_001723178.1, WP_001723690.1, WP_001724030.1, WP_001723162.1, EC2785200_RS03730, WP_001723101.1, EC2785200_RS02880

Subsystem: N-glycan degradation